MetaCyc:D-galactose degradation I (Leloir pathway) in Arabidopsis thaliana
Subsystem of Model Exported from COBRA Toolbox (emilpaulitz/PCM), a genome-scale metabolic model of Arabidopsis thaliana. It holds 5 reactions and 9 genes.

1. Phosphoglucomutase (PGM_h), EC 5.4.2.2
   beta-D-glucose 6-phosphate ⇌ Glucose 1-phosphate  (chloroplast)
   Genes: PGM [AT5G51820] or lcl_NC_003070.9_prot_NP_001154464.1_10778 or lcl_NC_003070.9_prot_NP_001154465.1_10779 or lcl_NC_003070.9_prot_NP_173732.1_4371 or lcl_NC_003070.9_prot_NP_177230.1_10780 or lcl_NC_003076.8_prot_NP_199995.1_7971

2. alpha-D-glucose 1,6-phosphomutase (R08639), EC 5.4.2.2
   2 H+, proton + Glucose 1-phosphate ⇌ D-Glucose 6-phosphate  (chloroplast)
   Genes: PGM [AT5G51820] or lcl_NC_003076.8_prot_NP_199995.1_7971

3. UDP-glucose:alpha-D-galactose-1-phosphate uridylyltransferase (R00955), EC 2.7.7.12
   UDP-Glucose + alpha-D-Galactose 1-phosphate ⇌ UDP-alpha-D-galactose + 2 H+, proton + Glucose 1-phosphate  (chloroplast)
   Note: Evidence and GPR from Uniprot or BRENDA

4. UDPG epimerase (UGE_h), EC 5.1.3.2
   UDP-Glucose ⇌ UDP-alpha-D-galactose  (chloroplast)
   Genes: lcl_NC_003071.7_prot_NP_181441.3_5785

5. ATP:alpha-D-galactose 1-phosphotransferase (R01092), EC 2.7.1.6
   Adenosine 5-triphosphate + H+, proton + alpha-D-Galactose ⇌ Adenosine 5-diphosphate + alpha-D-Galactose 1-phosphate  (chloroplast)
   Genes: Potri.008G102800 or Potri.010G148100
   Note: Evidence and GPR from Uniprot or BRENDA

Genes: PGM, lcl_NC_003076.8_prot_NP_199995.1_7971, lcl_NC_003070.9_prot_NP_001154464.1_10778, lcl_NC_003070.9_prot_NP_001154465.1_10779, lcl_NC_003070.9_prot_NP_173732.1_4371, lcl_NC_003070.9_prot_NP_177230.1_10780, lcl_NC_003071.7_prot_NP_181441.3_5785, Potri.008G102800, Potri.010G148100